1947574.0 (lanl/friendlyNets): Histidine metabolism
Organism: Succinatimonas sp. UBA6849
10 reactions and 8 genes.
The model file names no subsystems; reactions are grouped by the subsystem or pathway that their identifiers have in BiGG, VMH, KEGG or MetaCyc, so a group may be only a fragment of its pathway.

- L-histidinol-phosphate + 2-Oxoglutarate <=> imidazole acetol-phosphate + L-Glutamate in the cytosol. 5-Amino-2-oxopentanoate:2-oxoglutarate aminotransferase (EC 2.6.1.9), encoded by MCI6346323.1 and MCI6346428.1.
- ATP + PRPP => Phosphoribosyl-ATP + PPi + H+ in the cytosol. 1-(5-phospho-D-ribosyl)-ATP:diphosphate phospho-alpha-D-ribosyl-transferase (EC 2.4.2.17), encoded by MCI6346426.1.
- H2O + Phosphoribosyl-ATP => PPi + 2 H+ + Phosphoribosyl-AMP in the cytosol. Phosphoribosyl-ATP pyrophosphohydrolase (EC 3.6.1.31), no gene assigned.
- Phosphoribosyl-AMP + H2O => phosphoribosylformiminoaicar-phosphate in the cytosol. 1-(5-phospho-D-ribosyl)-AMP 1,6-hydrolase (EC 3.5.4.19), no gene assigned.
- phosphoribosylformiminoaicar-phosphate + H+ <=> phosphoribulosylformimino-AICAR-phosphate in the cytosol. N-(5'-Phospho-D-ribosylformimino)-5-amino-1- (5''-phospho-D-ribosyl)-4-imidazolecarboxamide ketol-isomerase (EC 5.3.1.16), encoded by MCI6346431.1.
- L-Glutamine + phosphoribulosylformimino-AICAR-phosphate => D-erythro-imidazol-glycerol-phosphate + L-Glutamate + 2 H+ + AICAR in the cytosol. Imidazole-glycerol-3-phosphate synthase (EC 2.4.2.-, 4.1.3.-, 4.3.2.10), encoded by MCI6346432.1 or MCI6346430.1.
- D-erythro-imidazol-glycerol-phosphate => H2O + imidazole acetol-phosphate in the cytosol. D-erythro-1-(Imidazol-4-yl)glycerol 3-phosphate hydro-lyase (EC 4.2.1.19), encoded by MCI6346429.1.
- H2O + L-histidinol-phosphate => L-Histidinol + Phosphate in the cytosol. L-Histidinol-phosphate phosphohydrolase (EC 3.1.3.15), encoded by MCI6346429.1.
- NAD + L-Histidinol <=> L-Histidinal + NADH + H+ in the cytosol. L-Histidinol:NAD+ oxidoreductase (EC 1.1.1.23), encoded by MCI6346427.1.
- H2O + NAD + L-Histidinal => L-Histidine + NADH + 2 H+ in the cytosol. L-Histidinal:NAD+ oxidoreductase (EC 1.1.1.23), encoded by MCI6346427.1.